Phenylalanine metabolism in Carnobacterium maltaromaticum
Subsystem of Carnobacterium_maltaromaticum_A40_bc84_testmultiplegenomes (TheMEMOLab/SalmonMicrobialGenomeAtlas_SMGA), a genome-scale metabolic model of Carnobacterium maltaromaticum. It holds 13 reactions and 19 genes.

1. 3-deoxy-D-arabino-heptulosonate 7-phosphate synthetase, EC 2.5.1.54
   D-Erythrose 4-phosphate + H2O + Phosphoenolpyruvate => 2-Dehydro-3-deoxy-D-arabino-heptonate 7-phosphate + phosphate  (cytosol)
   Genes: Carnobacterium_maltaromaticum_A40_bc84__testmultiplegenomes.RAST.CDS.290 or Carnobacterium_maltaromaticum_A40_bc84__testmultiplegenomes.RAST.CDS.289

2. 3-dehydroquinate synthase, EC 4.2.3.4
   2-Dehydro-3-deoxy-D-arabino-heptonate 7-phosphate => 3-Dehydroquinate + phosphate  (cytosol)
   Genes: Carnobacterium_maltaromaticum_A40_bc84__testmultiplegenomes.RAST.CDS.292 or Carnobacterium_maltaromaticum_A40_bc84__testmultiplegenomes.RAST.CDS.293 or Carnobacterium_maltaromaticum_A40_bc84__testmultiplegenomes.RAST.CDS.291

3. 3-dehydroquinate dehydratase, irreversible, EC 4.2.1.10
   3-Dehydroquinate => 3-Dehydroshikimate + H2O  (cytosol)
   Genes: Carnobacterium_maltaromaticum_A40_bc84__testmultiplegenomes.RAST.CDS.3228

4. shikimate dehydrogenase, EC 1.1.1.25, 1.1.1.282
   3-Dehydroshikimate + H+ + NADPH <=> NADP+ + Shikimate  (cytosol)
   Genes: Carnobacterium_maltaromaticum_A40_bc84__testmultiplegenomes.RAST.CDS.288 or Carnobacterium_maltaromaticum_A40_bc84__testmultiplegenomes.RAST.CDS.287 or Carnobacterium_maltaromaticum_A40_bc84__testmultiplegenomes.RAST.CDS.3230

5. shikimate:NAD+ 3-oxidoreductase
   NAD+ + Shikimate <=> 3-Dehydroshikimate + H+ + NADH  (cytosol)
   Genes: Carnobacterium_maltaromaticum_A40_bc84__testmultiplegenomes.RAST.CDS.288 or Carnobacterium_maltaromaticum_A40_bc84__testmultiplegenomes.RAST.CDS.3230 or Carnobacterium_maltaromaticum_A40_bc84__testmultiplegenomes.RAST.CDS.287

6. shikimate kinase, EC 2.7.1.71
   ATP + Shikimate => ADP + H+ + Shikimate 5-phosphate  (cytosol)
   Genes: Carnobacterium_maltaromaticum_A40_bc84__testmultiplegenomes.RAST.CDS.298

7. 3-phosphoshikimate 1-carboxyvinyltransferase, EC 2.5.1.19
   Phosphoenolpyruvate + Shikimate 5-phosphate <=> 5-O-(1-Carboxyvinyl)-3-phosphoshikimate + phosphate  (cytosol)
   Genes: Carnobacterium_maltaromaticum_A40_bc84__testmultiplegenomes.RAST.CDS.297 or Carnobacterium_maltaromaticum_A40_bc84__testmultiplegenomes.RAST.CDS.296

8. chorismate synthase, EC 4.2.3.5
   5-O-(1-Carboxyvinyl)-3-phosphoshikimate => chorismate + phosphate  (cytosol)
   Genes: Carnobacterium_maltaromaticum_A40_bc84__testmultiplegenomes.RAST.CDS.294

9. chorismate mutase, EC 5.4.99.5
   chorismate => Prephenate  (cytosol)
   Genes: Carnobacterium_maltaromaticum_A40_bc84__testmultiplegenomes.RAST.CDS.322 or (Carnobacterium_maltaromaticum_A40_bc84__testmultiplegenomes.RAST.CDS.300 or Carnobacterium_maltaromaticum_A40_bc84__testmultiplegenomes.RAST.CDS.299)

10. prephenate dehydratase, EC 4.2.1.51, 4.2.1.91
   H+ + Prephenate => CO2 + H2O + keto-phenylpyruvate  (cytosol)
   Genes: Carnobacterium_maltaromaticum_A40_bc84__testmultiplegenomes.RAST.CDS.322 or (Carnobacterium_maltaromaticum_A40_bc84__testmultiplegenomes.RAST.CDS.299 or Carnobacterium_maltaromaticum_A40_bc84__testmultiplegenomes.RAST.CDS.300)

11. Phenylalanine Transaminase, EC 2.6.1.1, 2.6.1.5, 2.6.1.57
   2-Oxoglutarate + L-phenylalanine <=> L-glutamate + keto-phenylpyruvate  (cytosol)
   Genes: Carnobacterium_maltaromaticum_A40_bc84__testmultiplegenomes.RAST.CDS.1796 or Carnobacterium_maltaromaticum_A40_bc84__testmultiplegenomes.RAST.CDS.364 or Carnobacterium_maltaromaticum_A40_bc84__testmultiplegenomes.RAST.CDS.2270

12. L-quinate:NADP+ 3-oxidoreductase
   NADP+ + Quinate <=> 3-Dehydroquinate + H+ + NADPH  (cytosol)
   Genes: Carnobacterium_maltaromaticum_A40_bc84__testmultiplegenomes.RAST.CDS.288 or Carnobacterium_maltaromaticum_A40_bc84__testmultiplegenomes.RAST.CDS.287 or Carnobacterium_maltaromaticum_A40_bc84__testmultiplegenomes.RAST.CDS.3230

13. Quinate:NAD+ 5-oxidoreductase
   NAD+ + Quinate <=> 3-Dehydroquinate + H+ + NADH  (cytosol)
   Genes: Carnobacterium_maltaromaticum_A40_bc84__testmultiplegenomes.RAST.CDS.287 or Carnobacterium_maltaromaticum_A40_bc84__testmultiplegenomes.RAST.CDS.3230 or Carnobacterium_maltaromaticum_A40_bc84__testmultiplegenomes.RAST.CDS.288